AGORA2 Bradyrhizobium yuanmingense CCBAU 25021: Ascorbate and aldarate metabolism
Organism: Bradyrhizobium yuanmingense CCBAU 25021
5 reactions and 4 genes.

1. 2-Dehydro-3-deoxy-L-arabinonate hydro-lyase (2DDPENTHL), EC 4.2.1.43
   2-Dehydro-3-deoxy-L-pentonate => 2,5-Dioxopentanoate + Water  (cytosol)
   Genes: IC68_RS22125

2. galactarate dehydratase (GALCTD), EC 4.2.1.42
   D-Galactarate => 5-Dehydro-4-deoxy-D-glucarate + Water  (cytosol)
   Genes: IC68_RS32480

3. 5-Dehydro-4-deoxy-D-glucarate hydro-lyase (decarboxylating), irreversible (D4DGCDi)
   5-Dehydro-4-deoxy-D-glucarate + proton => 2,5-Dioxopentanoate + Carbon dioxide + Water  (cytosol)
   Genes: IC68_RS32465

4. glucarate dehydratase (GLCRD), EC 4.2.1.40
   D-glucarate(2-) => 5-Dehydro-4-deoxy-D-glucarate + Water  (cytosol)
   Genes: IC68_RS32470

5. D-glucarate hydro-lyase (GLCRHL), EC 4.2.1.40
   D-glucarate(2-) => 2-Dehydro-3-deoxy-D-glucarate + Water  (cytosol)
   Genes: IC68_RS32470

Genes: IC68_RS22125, IC68_RS32465, IC68_RS32480, IC68_RS32470